A KEGG organism pathway
Organism: Agelaius tricolor (tricolored blackbird) (Eukaryotes > Animals > Birds > Passeriformes)
The steps and any description are KEGG's general ones. This genome's genes are matched to them by orthology.
Only part of this genome's gene assignments is listed here.

Reaction sequence 1 (genes listed for only part of it)
Step 1: UDP-N-acetyl-alpha-D-glucosamine => N-Acetyl-D-mannosamine. UDP-N-acetyl-alpha-D-glucosamine + H2O <=> N-Acetyl-D-mannosamine + UDP (R00414, EC 3.2.1.183). Catalysed by bifunctional UDP-N-acetylglucosamine 2-epimerase / N-acetylmannosamine kinase: GNE (139588869).
Step 2: N-Acetyl-D-mannosamine => N-Acetyl-D-mannosamine 6-phosphate. ATP + N-Acetyl-D-mannosamine <=> ADP + N-Acetyl-D-mannosamine 6-phosphate (R02705, EC 2.7.1.60). Catalysed by bifunctional UDP-N-acetylglucosamine 2-epimerase / N-acetylmannosamine kinase: GNE.
Step 3: N-Acetyl-D-mannosamine 6-phosphate => N-Acetylneuraminate 9-phosphate. N-Acetylneuraminate 9-phosphate + Orthophosphate <=> N-Acetyl-D-mannosamine 6-phosphate + Phosphoenolpyruvate + H2O (R04435, EC 2.5.1.56, 2.5.1.57). Catalysed by sialic acid synthase: NANS (139588866).
Step 4: N-Acetylneuraminate 9-phosphate => N-Acetylneuraminate. N-Acetylneuraminate 9-phosphate + H2O <=> N-Acetylneuraminate + Orthophosphate (R01805, EC 3.1.3.29). Catalysed by N-acylneuraminate-9-phosphatase: NANP (139591262).
Step 5: N-Acetylneuraminate <=> CMP-N-acetylneuraminate. CTP + N-Acetylneuraminate <=> Diphosphate + CMP-N-acetylneuraminate (R01117, EC 2.7.7.43). Catalysed by N-acylneuraminate/3-deoxy-D-glycero-D-galacto-nononate cytidylyltransferase: CMAS (139587899).
Step 6: CMP-N-acetylneuraminate <=> CMP-N-glycoloylneuraminate. Reaction R01115.

Reaction sequence 2
Step 1: D-Fructose 6-phosphate => D-Glucosamine 6-phosphate. L-Glutamine + D-Fructose 6-phosphate <=> L-Glutamate + D-Glucosamine 6-phosphate (R00768, EC 2.6.1.16). Catalysed by glutamine---fructose-6-phosphate transaminase (isomerizing): GFPT1 (139585204), GFPT2 (139597703).
Step 2: D-Glucosamine 6-phosphate => N-Acetyl-D-glucosamine 6-phosphate. Acetyl-CoA + D-Glucosamine 6-phosphate <=> CoA + N-Acetyl-D-glucosamine 6-phosphate (R02058, EC 2.3.1.4). Catalysed by glucosamine-phosphate N-acetyltransferase: GNPNAT1 (139589627).
Step 3: N-Acetyl-D-glucosamine 6-phosphate <=> N-Acetyl-alpha-D-glucosamine 1-phosphate (R08193, EC 5.4.2.3). Catalysed by phosphoacetylglucosamine mutase: PGM3 (139598064).
Step 4: N-Acetyl-alpha-D-glucosamine 1-phosphate => UDP-N-acetyl-alpha-D-glucosamine. UTP + N-Acetyl-alpha-D-glucosamine 1-phosphate <=> Diphosphate + UDP-N-acetyl-alpha-D-glucosamine (R00416, EC 2.7.7.23). Catalysed by UDP-N-acetylglucosamine/UDP-N-acetylgalactosamine diphosphorylase: UAP1 (139594084), UAP1L1 (139603159).

Reaction sequence 3
Step 1: alpha-D-Glucose => alpha-D-Glucose 6-phosphate. ATP + alpha-D-Glucose <=> ADP + alpha-D-Glucose 6-phosphate (R01786, EC 2.7.1.2). Catalysed by glucokinase: GCK (139585218).
Step 2: alpha-D-Glucose 6-phosphate => D-Glucose 1-phosphate. D-Glucose 1-phosphate <=> alpha-D-Glucose 6-phosphate (R00959, EC 5.4.2.2). Catalysed by phosphoglucomutase: PGM1 (139594574); phosphoglucomutase / phosphopentomutase: PGM2 (139592527).
Step 3: D-Glucose 1-phosphate => UDP-glucose. UTP + D-Glucose 1-phosphate <=> Diphosphate + UDP-glucose (R00289, EC 2.7.7.9). Catalysed by UTP--glucose-1-phosphate uridylyltransferase: UGP2 (139588859).

Reaction sequence 4
Step 1: D-Fructose 6-phosphate <=> D-Mannose 6-phosphate. D-Mannose 6-phosphate <=> D-Fructose 6-phosphate (R00772, EC 5.3.1.8). Catalysed by mannose-6-phosphate isomerase: MPI (139596984).
Step 2: D-Mannose 6-phosphate <=> D-Mannose 1-phosphate (R01818, EC 5.4.2.8). Catalysed by phosphomannomutase: PMM1 (139588071), PMM2 (139598212).
Step 3: D-Mannose 1-phosphate => GDP-mannose. GTP + D-Mannose 1-phosphate <=> Diphosphate + GDP-mannose (R00885, EC 2.7.7.13). Catalysed by mannose-1-phosphate guanylyltransferase: GMPPA (139593761), GMPPB (139596031).

Reaction sequence 5
Step 1: alpha-D-Galactose => alpha-D-Galactose 1-phosphate. ATP + alpha-D-Galactose <=> ADP + alpha-D-Galactose 1-phosphate (R01092, EC 2.7.1.6). Catalysed by galactokinase: GALK1 (139602694).
Step 2: alpha-D-Galactose 1-phosphate => UDP-alpha-D-galactose. UDP-glucose + alpha-D-Galactose 1-phosphate <=> D-Glucose 1-phosphate + UDP-alpha-D-galactose (R00955, EC 2.7.7.12). Catalysed by UDPglucose--hexose-1-phosphate uridylyltransferase: GALT (139589336).

Reaction sequence 6
Step 1: GDP-mannose => GDP-4-dehydro-6-deoxy-D-mannose. GDP-mannose <=> GDP-4-dehydro-6-deoxy-D-mannose + H2O (R00888, EC 4.2.1.47). Catalysed by GDPmannose 4,6-dehydratase: GMDS (139602825).
Step 2: GDP-4-dehydro-6-deoxy-D-mannose => GDP-L-fucose. GDP-L-fucose + NADP+ <=> GDP-4-dehydro-6-deoxy-D-mannose + NADPH + H+ (R05692, EC 1.1.1.271). Catalysed by GDP-L-fucose synthase: GFUS (139587516).

Reaction sequence 7 (genes listed for only part of it)
Step 1: UDP-glucose => UDP-glucuronate. UDP-glucose + H2O + 2 NAD+ <=> UDP-glucuronate + 2 NADH + 2 H+ (R00286, EC 1.1.1.22). Catalysed by UDPglucose 6-dehydrogenase: UGDH (139592512).
Step 2: UDP-glucuronate => UDP-D-xylose. UDP-glucuronate <=> UDP-D-xylose + CO2 (R01384, EC 4.1.1.35). Catalysed by UDP-glucuronate decarboxylase: UXS1 (139591743).
Step 3: UDP-D-xylose <=> UDP-L-arabinose. Reaction R01473.

Further reactions
* dTDP-glucose => dTDP-4-oxo-6-deoxy-D-glucose. dTDP-glucose <=> dTDP-4-oxo-6-deoxy-D-glucose + H2O (R06513, EC 4.2.1.46). Catalysed by dTDP-glucose 4,6-dehydratase: TGDS (139591836).
* N-Acetyl-alpha-D-galactosamine 1-phosphate => UDP-N-acetyl-D-galactosamine. UTP + N-Acetyl-alpha-D-galactosamine 1-phosphate <=> Diphosphate + UDP-N-acetyl-D-galactosamine (R10183, EC 2.7.7.83). Catalysed by UDP-N-acetylglucosamine/UDP-N-acetylgalactosamine diphosphorylase: UAP1, UAP1L1.
* D-Mannose 6-phosphate => 3-Deoxy-D-glycero-D-galacto-non-2-ulopyranosonate 9-phosphate. Phosphoenolpyruvate + D-Mannose 6-phosphate + H2O <=> 3-Deoxy-D-glycero-D-galacto-non-2-ulopyranosonate 9-phosphate + Orthophosphate (R11439, EC 2.5.1.132). Catalysed by sialic acid synthase: NANS.
* 3-Deoxy-D-glycero-D-galacto-non-2-ulopyranosonate => CMP-3-deoxy-D-glycero-D-galacto-non-2-ulopyranosonate. CTP + 3-Deoxy-D-glycero-D-galacto-non-2-ulopyranosonate <=> Diphosphate + CMP-3-deoxy-D-glycero-D-galacto-non-2-ulopyranosonate (R11441, EC 2.7.7.92). Catalysed by N-acylneuraminate/3-deoxy-D-glycero-D-galacto-nononate cytidylyltransferase: CMAS.
* myo-Inositol => D-Glucuronate. myo-Inositol + Oxygen <=> D-Glucuronate + H2O (R01184, EC 1.13.99.1). Catalysed by inositol oxygenase: MIOX (139585641).
* N-Acetyl-D-glucosamine => N-Acetyl-D-glucosamine 6-phosphate. ATP + N-Acetyl-D-glucosamine <=> ADP + N-Acetyl-D-glucosamine 6-phosphate (R01201, EC 2.7.1.59). Catalysed by N-acetylglucosamine kinase: NAGK (139604677).
* UDP-glucose <=> UDP-alpha-D-galactose (R00291, EC 5.1.3.2). Catalysed by UDP-glucose 4-epimerase: GALE (139602920).
* L-Fucose 1-phosphate => GDP-L-fucose. GTP + L-Fucose 1-phosphate <=> Diphosphate + GDP-L-fucose (R01951, EC 2.7.7.30). Catalysed by fucose-1-phosphate guanylyltransferase: FPGT (139594624).
* alpha-D-Glucose 6-phosphate <=> D-Fructose 6-phosphate (R13199, EC 5.3.1.9). Catalysed by glucose-6-phosphate isomerase: GPI (139596186).
* N-Acetyl-D-galactosamine => N-Acetyl-alpha-D-galactosamine 1-phosphate. N-Acetyl-D-galactosamine + ATP <=> N-Acetyl-alpha-D-galactosamine 1-phosphate + ADP (R08967, EC 2.7.1.157). Catalysed by N-acetylgalactosamine kinase: GALK2 (139596855).

The pathway described above: Biosynthesis of nucleotide sugars - Agelaius tricolor (tricolored blackbird)
KEGG pathway atrc01250
Class: Pathway map

Modules complete in this genome
* UDP-Glc biosynthesis, Glc => UDP-Glc (M00549)
* UDP-Gal biosynthesis, Gal => UDP-Gal (M00554)
* UDP-GlcNAc biosynthesis, eukaryotes, Fru-6P => UDP-GlcNAc (M00892)
* CMP-Neu5Ac/Neu5Gc biosynthesis, animals, UDP-GlcNAc => CMP-Neu5Ac => CMP-Neu5Gc (M00955)
* GDP-L-Fuc biosynthesis, GDP-Man => GDP-L-Fuc (M01016)
* UDP-GlcNAc biosynthesis, GlcNAc => UDP-GlcNAc (M01003)
* GDP-Man biosynthesis, Man => GDP-Man (M01015)
* GDP-Man biosynthesis, Fru-6P => GDP-Man (M01000)
